One subsystem of EMBL GEMs Lactobacillus dextrinicus DSM 20335, a genome-scale metabolic model of Lactobacillus dextrinicus DSM 20335: 8 reactions and 8 genes.
The model file names no subsystems; reactions are grouped by the subsystem or pathway that their identifiers have in BiGG, VMH, KEGG or MetaCyc, so a group may be only a fragment of its pathway.

- D-Glucose 6-phosphate + NADP+ <-> 6-phospho-D-glucono-1,5-lactone + H+ + NADPH in the cytosol. Glucose 6-phosphate dehydrogenase (EC 1.1.1.49), encoded by WP_057757881.1.
- 6-phospho-D-glucono-1,5-lactone + H2O -> 6-Phospho-D-gluconate + H+ in the cytosol. 6-phosphogluconolactonase (EC 3.1.1.31), encoded by WP_057753628.1.
- 6-Phospho-D-gluconate + NADP+ -> CO2 + NADPH + D-Ribulose 5-phosphate in the cytosol. Phosphogluconate dehydrogenase (EC 1.1.1.44), encoded by WP_057754038.1 or WP_057757749.1.
- D-Ribulose 5-phosphate <-> D-Xylulose 5-phosphate in the cytosol. Ribulose 5-phosphate 3-epimerase (EC 5.1.3.1), encoded by WP_057754615.1.
- Alpha-D-Ribose 5-phosphate + D-Xylulose 5-phosphate <-> Glyceraldehyde 3-phosphate + Sedoheptulose 7-phosphate in the cytosol. Transketolase (EC 2.2.1.1), no gene assigned.
- Glyceraldehyde 3-phosphate + Sedoheptulose 7-phosphate <-> D-Erythrose 4-phosphate + D-Fructose 6-phosphate in the cytosol. Transaldolase (EC 2.2.1.2), encoded by WP_057757226.1.
- Alpha-D-Ribose 5-phosphate <-> D-Ribulose 5-phosphate in the cytosol. Ribose-5-phosphate isomerase (EC 5.3.1.6), encoded by WP_057755581.1.
- D-Glucose 6-phosphate <-> Beta D glucose 6 phosphate in the cytosol. Glucose 6 phosphate isomerase (EC 5.3.1.9), encoded by WP_057755751.1.

Genes: WP_057757881.1, WP_057755751.1, WP_057754038.1, WP_057757749.1, WP_057753628.1, WP_057754615.1, WP_057755581.1, WP_057757226.1

Subsystem: Pentose phosphate pathway